bin33.mdl (vicru93/Community-scale-metabolic-modelling-in-AD): Alanine, aspartate and glutamate metabolism
Organism: an organism or community that the file does not name
13 reactions and 45 genes.
The model file names no subsystems; reactions are grouped by the subsystem or pathway that their identifiers have in BiGG, VMH, KEGG or MetaCyc, so a group may be only a fragment of its pathway.

1. L-Aspartic acid:oxygen oxidoreductase (deaminating) (rxn00262_c0), EC 1.4.3.16, 1.4.3.2
   H2O + O2 + L-Aspartate → NH3 + H2O2 + Oxaloacetate  (cytosol)
   Genes: bin33.fa_assembly.RAST.CDS.1039 and bin33.fa_assembly.RAST.CDS.1039_mRNA

2. L-Aspartate:2-oxoglutarate aminotransferase (rxn00260_c0), EC 2.6.1.1
   2-Oxoglutarate + L-Aspartate ⇌ L-Glutamate + Oxaloacetate  (cytosol)
   Genes: (bin33.fa_assembly.RAST.CDS.2065_mRNA and bin33.fa_assembly.RAST.CDS.2065 and bin33.fa_assembly.RAST.CDS.1803) or bin33.fa_assembly.RAST.CDS.1803 or bin33.fa_assembly.RAST.CDS.2072

3. L-glutamine:D-fructose-6-phosphate isomerase (deaminating) (rxn00555_c0), EC 2.6.1.16
   L-Glutamine + D-fructose-6-phosphate ⇌ L-Glutamate + D-Glucosamine phosphate  (cytosol)
   Genes: bin33.fa_assembly.RAST.CDS.1811_mRNA and bin33.fa_assembly.RAST.CDS.1812 and bin33.fa_assembly.RAST.CDS.1811 and bin33.fa_assembly.RAST.CDS.1812_mRNA

4. L-Glutamate:NAD+ oxidoreductase (deaminating) (rxn00182_c0), EC 1.4.1.2, 1.4.1.3, 1.4.1.4
   H2O + NAD + L-Glutamate ⇌ NADH + NH3 + 2-Oxoglutarate + H+  (cytosol)
   Genes: bin33.fa_assembly.RAST.CDS.919

5. L-Glutamate:NADP+ oxidoreductase (deaminating) (rxn00184_c0), EC 1.4.1.3, 1.4.1.4
   H2O + NADP + L-Glutamate ⇌ NADPH + NH3 + 2-Oxoglutarate + H+  (cytosol)
   Genes: (bin33.fa_assembly.RAST.CDS.921 and bin33.fa_assembly.RAST.CDS.919 and bin33.fa_assembly.RAST.CDS.921_mRNA) or (bin33.fa_assembly.RAST.CDS.1928_mRNA and bin33.fa_assembly.RAST.CDS.1928) or (bin33.fa_assembly.RAST.CDS.408 and bin33.fa_assembly.RAST.CDS.1929_mRNA and bin33.fa_assembly.RAST.CDS.408_mRNA and bin33.fa_assembly.RAST.CDS.1929)

6. L-Glutamate:NADP+ oxidoreductase (transaminating) (rxn00085_c0), EC 1.4.1.13
   NADP + 2 L-Glutamate ⇌ NADPH + 2-Oxoglutarate + L-Glutamine + H+  (cytosol)
   Genes: bin33.fa_assembly.RAST.CDS.408 and bin33.fa_assembly.RAST.CDS.1928_mRNA and bin33.fa_assembly.RAST.CDS.1929 and bin33.fa_assembly.RAST.CDS.1929_mRNA and bin33.fa_assembly.RAST.CDS.408_mRNA and bin33.fa_assembly.RAST.CDS.1928

7. L-aspartate:L-glutamine amido-ligase (AMP-forming) (rxn00416_c0), EC 6.3.5.4
   H2O + ATP + L-Aspartate + L-Glutamine → PPi + AMP + L-Glutamate + 2 H+ + L-Asparagine  (cytosol)
   Genes: bin33.fa_assembly.RAST.CDS.1921

8. L-Glutamate:ammonia ligase (ADP-forming) (rxn00187_c0), EC 6.3.1.2
   ATP + NH3 + L-Glutamate → ADP + Phosphate + L-Glutamine + H+  (cytosol)
   Genes: bin33.fa_assembly.RAST.CDS.1181_mRNA and bin33.fa_assembly.RAST.CDS.804 and bin33.fa_assembly.RAST.CDS.1931_mRNA and bin33.fa_assembly.RAST.CDS.1181 and bin33.fa_assembly.RAST.CDS.1931 and bin33.fa_assembly.RAST.CDS.804_mRNA

9. L-Glutamine amidohydrolase (rxn00189_c0), EC 6.3.5.5, 3.5.1.38, 6.3.5.4, 3.5.1.2
   H2O + L-Glutamine → NH3 + L-Glutamate  (cytosol)
   Genes: bin33.fa_assembly.RAST.CDS.1282 and bin33.fa_assembly.RAST.CDS.1925_mRNA and bin33.fa_assembly.RAST.CDS.1926_mRNA and bin33.fa_assembly.RAST.CDS.1080_mRNA and bin33.fa_assembly.RAST.CDS.1281_mRNA and bin33.fa_assembly.RAST.CDS.1080 and bin33.fa_assembly.RAST.CDS.1926 and bin33.fa_assembly.RAST.CDS.1927 and bin33.fa_assembly.RAST.CDS.1281 and bin33.fa_assembly.RAST.CDS.1925 and bin33.fa_assembly.RAST.CDS.1282_mRNA

10. aspartate racemase (rxn00348_c0), EC 5.1.1.13
   L-Aspartate ⇌ D-Aspartate  (cytosol)
   Genes: bin33.fa_assembly.RAST.CDS.1112 and bin33.fa_assembly.RAST.CDS.1112_mRNA

11. Carbon-dioxide:ammonia ligase (ADP-forming,carbamate-phosphorylating) (rxn00113_c0), EC 6.3.4.16
   H2O + 2 ATP + CO2 + NH3 → 2 ADP + Phosphate + 3 H+ + Carbamoylphosphate  (cytosol)
   Genes: bin33.fa_assembly.RAST.CDS.513 and bin33.fa_assembly.RAST.CDS.513_mRNA

12. L-Citrulline:L-aspartate ligase (AMP-forming) (rxn01434_c0), EC 6.3.4.5
   ATP + L-Aspartate + Citrulline → PPi + AMP + 2 H+ + L-Argininosuccinate  (cytosol)
   Genes: bin33.fa_assembly.RAST.CDS.1920_mRNA and bin33.fa_assembly.RAST.CDS.1920

13. 2-(Nomega-L-arginino)succinate arginine-lyase (fumarate-forming) (rxn00802_c0), EC 4.3.2.1
   L-Argininosuccinate ⇌ L-Arginine + Fumarate  (cytosol)
   Genes: bin33.fa_assembly.RAST.CDS.1546_mRNA and bin33.fa_assembly.RAST.CDS.1546